A KEGG organism pathway
Organism: Actinoplanes sp. OR16 (Prokaryotes > Bacteria > Actinomycetota > Actinoplanes)
Derived from the reference map by orthology, which does not show that the pathway is active here.
Only part of this genome's gene assignments is listed here.

## Genes
* bioF (ACTI_46750): serine palmitoyltransferase [K00654; EC 2.3.1.50]
* srfJ (ACTI_29040): glucosylceramidase [K01201; EC 3.2.1.45]
* hutH_1 (ACTI_30140): histidine ammonia-lyase [K01745; EC 4.3.1.3]
* hutH_2 (ACTI_76510): histidine ammonia-lyase [K01745; EC 4.3.1.3]

The pathway described above: Cornified envelope formation - Actinoplanes sp. OR16
KEGG pathway acte04382
Class: Organismal Systems > Development and regeneration
